amygdalin and prunasin degradation in an organism or community that the file does not name
Subsystem of metaCyc (sthiele/pyasp), a genome-scale metabolic model of an organism or community that the file does not name. It holds 3 reactions.
The model file names no subsystems; reactions are grouped by the subsystem or pathway that their identifiers have in BiGG, VMH, KEGG or MetaCyc, so a group may be only a fragment of its pathway.

1. amygdalin beta-glucosidase (AMYGDALIN-BETA-GLUCOSIDASE-RXN)
   H2O: H2O + (R)-amygdalin: C20H27NO11 <-> beta-D-glucose: C6H12O6 + (R)-Prunasin: C14H17NO6  (CCO-CYTOSOL)

2. (R)-Prunasin beta-D-glucohydrolase (PRUNASIN-BETA-GLUCOSIDASE-RXN)
   H2O: H2O + (R)-Prunasin: C14H17NO6 <-> beta-D-glucose: C6H12O6 + mandelonitrile: C8H7NO  (CCO-CYTOSOL)

3. Mandelonitrile benzaldehyde-lyase (MANDELONITRILE-LYASE-RXN)
   mandelonitrile: C8H7NO <-> hydrogen cyanide: CHN + benzaldehyde: C7H6O  (CCO-CYTOSOL)